coenzyme A biosynthesis I (prokaryotic) in Ruminococcus sp.
Subsystem of Generated by homology with MetaCyc database (JunGeng/Microbiota-D3), a genome-scale metabolic model of Ruminococcus sp.. It holds 4 reactions and 3 genes.

reaction | equation | compartment | EC | gene rule | PMID
phosphopantothenoylcysteine synthetase | (R)-4'-phosphopantothenate + CTP + L-cysteine → CMP + diphosphate + H+ + (R)-4'-phosphopantothenoyl-L-cysteine | system | 6.3.2.5 | YP_007782561.1 | -
phosphopantothenoylcysteine decarboxylase;4'-phosphopantothenoylcysteine decarboxylase | H+ + (R)-4'-phosphopantothenoyl-L-cysteine → CO2 + 4'-phosphopantetheine | system | 4.1.1.36 | YP_007782561.1 | -
4'-phosphopantetheine adenylyltransferase;pantetheine-phosphate adenylyltransferase;4'-phosphopantotheine adenylyltransferase | ATP + 4'-phosphopantetheine + H+ → 3'-dephospho-CoA + diphosphate | system | 2.7.7.3 | YP_007782692.1 | -
dephospho-CoA kinase | ATP + 3'-dephospho-CoA → ADP + CoA + H+ | system | 2.7.1.24 | YP_007783043.1 | -

Genes: YP_007783043.1, YP_007782561.1, YP_007782692.1